Pyruvate metabolism in Streptococcus mutans B04Sm5
Subsystem of 1225197.5 (emmamglass/PATHGENN), a genome-scale metabolic model of Streptococcus mutans B04Sm5. It holds 8 reactions and 14 genes.
The model file names no subsystems; reactions are grouped by the subsystem or pathway that their identifiers have in BiGG, VMH, KEGG or MetaCyc, so a group may be only a fragment of its pathway.
Gene identifiers with a prefix, such as ppq:PPSQR21_031910, appear to be sequence matches in KEGG and can belong to other species.

- (R)-S-Lactoylglutathione + H2O <-> GSH + D-Lactate + H+ in the cytosol. Glyoxalase Ii (EC 3.1.2.6), encoded by ppq:PPSQR21_031910 or smu:SMU_1323 or erm:EYR00_07515 or ccb:Clocel_2069 or nas:GCU68_00285.
- (R)-S-Lactoylglutathione <-> 2-Oxopropanal + GSH in the cytosol. (R)-S-Lactoylglutathione methylglyoxal-lyase (isomerizing) (EC 4.4.1.5), encoded by bme:BMEI0164 or smj:SMULJ23_0524.
- H2O + Acetylphosphate -> Phosphate + Acetate + H+ in the cytosol. Acylphosphatase (EC 3.6.1.7), encoded by smu:SMU_1725.
- L-Malate + NAD <-> NADH + CO2 + Pyruvate in the cytosol. 'malic' enzyme (EC 1.1.1.38, 1.1.1.39), encoded by cac:CA_C1589.
- CoA + Pyruvate <-> Acetyl-CoA + Formate in the cytosol. Pyruvate Formate Lyase (EC 2.3.1.54), encoded by smu:SMU_402 or smut:SMUGS5_02130.
- NTP + Pyruvate <-> NDP + Phosphoenolpyruvate + H+ in the cytosol. NTP:pyruvate O2-phosphotransferase (EC 2.7.1.40), encoded by smu:SMU_1190.
- H2O + CO2 + Phosphoenolpyruvate <-> Phosphate + Oxaloacetate + H+ in the cytosol. Phosphoenolpyruvate Carboxylase (EC 4.1.1.31), encoded by smc:SmuNN2025_1290.
- Oxaloacetate + H+ -> CO2 + Pyruvate in the cytosol. Oxaloacetate Carboxy-Lyase (Pyruvate-Forming) (EC 1.1.1.38, 1.1.1.40, 4.1.1.112), encoded by smc:SmuNN2025_1000.